One subsystem of AGORA2 Escherichia coli KTE202, a genome-scale metabolic model of Escherichia coli KTE202, version 2.01: 20 reactions and 16 genes.

1. 1-deoxy-D-xylulose 5-phosphate synthase, EC 4.1.3.37
   Glyceraldehyde 3-phosphate + proton + Pyruvate → Carbon dioxide + 1-deoxy-D-xylulose 5-phosphate  (cytosol)
   Genes: 1181748.3.1017.peg

2. 1-deoxy-D-xylulose reductoisomerase, reversible, EC 1.1.1.267
   1-deoxy-D-xylulose 5-phosphate + proton + Nicotinamide adenine dinucleotide phosphate - reduced ⇌ 2-C-methyl-D-erythritol 4-phosphate + Nicotinamide adenine dinucleotide phosphate  (cytosol)
   Genes: A15E_RS20420 or WP_000811918.1

3. 2-C-methyl-D-erythritol 4-phosphate cytidylyltransferase, EC 2.7.7.60
   2-C-methyl-D-erythritol 4-phosphate + CTP + proton → 4-(cytidine 5-diphospho)-2-C-methyl-D-erythritol + Diphosphate  (cytosol)
   Genes: WP_000246141.1 or A15E_RS06905

4. 4-(cytidine 5-diphospho)-2-C-methyl-D-erythritol kinase, EC 2.7.1.148
   4-(cytidine 5-diphospho)-2-C-methyl-D-erythritol + ATP → 2-phospho-4-(cytidine 5-diphospho)-2-C-methyl-D-erythritol + ADP + proton  (cytosol)
   Genes: A15E_RS14835

5. 2-C-methyl-D-erythritol 2,4-cyclodiphosphate synthase, EC 4.6.1.12
   2-phospho-4-(cytidine 5-diphospho)-2-C-methyl-D-erythritol → 2-C-methyl-D-erythritol 2,4-cyclodiphosphate + CMP  (cytosol)
   Genes: WP_001219242.1 or A15E_RS06910

6. 2C-methyl-D-erythritol 2,4 cyclodiphosphate dehydratase, EC 1.17.7.1
   2-C-methyl-D-erythritol 2,4-cyclodiphosphate + Nicotinamide adenine dinucleotide - reduced → 1-hydroxy-2-methyl-2-(E)-butenyl 4-diphosphate + Water + Nicotinamide adenine dinucleotide  (cytosol)
   Genes: A15E_RS07860

7. 1-hydroxy-2-methyl-2-(E)-butenyl 4-diphosphate reductase (dmpp), EC 1.17.1.2
   1-hydroxy-2-methyl-2-(E)-butenyl 4-diphosphate + proton + Nicotinamide adenine dinucleotide - reduced → Dimethylallyl diphosphate + Water + Nicotinamide adenine dinucleotide  (cytosol)
   Genes: A15E_RS21125 or WP_001586646.1

8. Dimethylallyl-diphosphate:aspulvinone-E dimethylallyltransferase
   Aspulvinone E + 2 Dimethylallyl diphosphate ⇌ Aspulvinone H + 2 Diphosphate  (cytosol)
   Genes: A15E_RS23125

9. 4-hydroxy-3-methylbut-2-enyl diphosphate reductase (NADP), reversible, EC 1.17.1.2
   1-hydroxy-2-methyl-2-(E)-butenyl 4-diphosphate + proton + Nicotinamide adenine dinucleotide phosphate - reduced ⇌ Dimethylallyl diphosphate + Water + Nicotinamide adenine dinucleotide phosphate  (cytosol)
   Genes: WP_001586646.1 or A15E_RS21125

10. dimethylallyl-diphosphate:leachianone-G 2-dimethylallyltransferase
   Dimethylallyl diphosphate + Leachianone G ⇌ Diphosphate + Sophoraflavanone G  (cytosol)
   Genes: A15E_RS22460

11. dimethylallyl-diphosphate:naringenin 8-dimethylallyltransferase
   Dimethylallyl diphosphate + Naringenin ⇌ Flavaprenin + Diphosphate  (cytosol)
   Genes: A15E_RS00390

12. 1-hydroxy-2-methyl-2-(E)-butenyl 4-diphosphate reductase (ipdp), EC 1.17.1.2
   1-hydroxy-2-methyl-2-(E)-butenyl 4-diphosphate + proton + Nicotinamide adenine dinucleotide - reduced → Water + Isopentenyl diphosphate + Nicotinamide adenine dinucleotide  (cytosol)
   Genes: A15E_RS21125 or WP_001586646.1

13. geranylgeranyltranstransferase, EC 2.5.1.81
   2-trans,6-trans,10-trans-geranylgeranyl diphosphate(3-) + Isopentenyl diphosphate → all-trans-Pentaprenyl diphosphate + Diphosphate  (cytosol)
   Genes: A15E_RS04115

14. trans-pentaprenyltranstransferase, EC 2.5.1.90
   Isopentenyl diphosphate + all-trans-Pentaprenyl diphosphate → all-trans-Hexaprenyl diphosphate + Diphosphate  (cytosol)
   Genes: A15E_RS04115

15. trans-hexaprenyltranstransferase, EC 2.5.1.30
   all-trans-Hexaprenyl diphosphate + Isopentenyl diphosphate → all-trans-Heptaprenyl diphosphate + Diphosphate  (cytosol)
   Genes: A15E_RS04115

16. all-trans-Heptaprenyltransferase, EC 2.5.1.90
   all-trans-Heptaprenyl diphosphate + Isopentenyl diphosphate → all-trans-Octaprenyl diphosphate + Diphosphate  (cytosol)
   Genes: A15E_RS04115

17. prenyl transferase, EC 2.5.1.30
   Farnesyl diphosphate + 4 Isopentenyl diphosphate → all-trans-Heptaprenyl diphosphate + 4 Diphosphate  (cytosol)

18. isopentenyl-diphosphateNAD(P)+ oxidoreductase, EC 1.17.1.2
   1-hydroxy-2-methyl-2-(E)-butenyl 4-diphosphate + proton + Nicotinamide adenine dinucleotide phosphate - reduced → Water + Isopentenyl diphosphate + Nicotinamide adenine dinucleotide phosphate  (cytosol)
   Genes: WP_001586646.1 or A15E_RS21125

19. S-prenyl-L-cysteine:oxygen oxidoreductase
   Water + O2 + Prenyl-L-cysteine → L-cysteine + Hydrogen peroxide + Prenal  (cytosol)
   Genes: WP_001305659.1

20. solanesyl-diphosphate:4-hydroxybenzoate nonaprenyltransferase
   4-hydroxybenzoate + all-trans-Nonaprenyl diphosphate; solanesyl diphosphate ⇌ Nonaprenyl-4-hydroxybenzoate + Diphosphate  (cytosol)
   Genes: A15E_RS23125

Subsystem: Terpenoid backbone biosynthesis